# Protein processing in endoplasmic reticulum - Selenomonas sp. TAMA-11512
KEGG pathway selm04141
Organism: Selenomonas sp. TAMA-11512 (Prokaryotes > Bacteria > other Bacillota > Selenomonas)
Derived from the reference map by orthology, which does not show that the pathway is active here.
Only part of this genome's gene assignments is listed here.
Class: Genetic Information Processing > Folding, sorting and degradation

Genes
- htpG (TAMA11512_13390): molecular chaperone HtpG [K04079]
